AGORA2 Escherichia coli O104 H4 str 11 4522: Urea cycle
Organism: Escherichia coli O104 H4 str 11 4522
9 reactions and 20 genes.

reaction | equation | compartment | EC | gene rule | PMID
N-acetylglutamate synthase | Acetyl-CoA + L-glutamate => N-acetyl-L-glutamate(2-) + CoA + H+ | cytosol | 2.3.1.1 | 1068615.3.1463_1.peg | -
Acetylornithine deacetylase, reversible | N(2)-acetyl-L-ornithine + H2O <=> Acetate + Ornithine | cytosol | 3.5.1.14, 3.5.1.16 | 1068615.3.1286_14.peg or 1068615.3.2091_8.peg or 1068615.3.273_10.peg or 1068615.3.4903_14.peg | -
Glycine Amidinotransferase, Cytosolic | L-arginine + Glycine <=> guanidinoacetic acid + Ornithine | cytosol | 2.1.4.1 | EUIG_RS09315 or EUIG_RS19720 or EUIG_RS05140 or EUIG_RS11765 or WP_000130189.1 | -
ornithine carbamoyltransferase | Carbamoyl phosphate + Ornithine <=> L-citrulline + H+ + phosphate | cytosol | 2.1.3.3 | 1068615.3.3135_21.peg | -
Ornithine Decarboxylase | H+ + Ornithine => CO2 + Putrescine | cytosol | 4.1.1.17 | (EUIG_RS17280 or WP_001297242.1 or EUIG_RS06055 or WP_000839766.1) or (WP_001120711.1 or EUIG_RS17945) | -
Spermidine Synthase | S-Adenosylmethioninamine + Putrescine => 5-Methylthioadenosine + H+ + Spermidine | cytosol | 2.5.1.16 | EUIG_RS08795 | -
N-acetyl-g-glutamyl-phosphate reductase | 2-acetamido-5-oxopentanoate + NADP+ + phosphate <=> N-acetyl-L-gamma-glutamyl phosphate(3-) + H+ + NADPH | cytosol | 1.2.1.38 | 1068615.3.2802.peg | -
L-Glutamate 5-Semialdehyde Dehydratase (Spontaneous) | L-Glutamate 5-semialdehyde => 1-Pyrroline-5-carboxylate + H2O + H+ | cytosol | - | - | -
L-Glutamine:Pyruvate Aminotransferase | L-glutamine + Pyruvate => 2-oxoglutaramate + L-alanine | cytosol | 2.6.1.15 | WP_000069260.1 | -

Genes: 1068615.3.1463_1.peg, 1068615.3.1286_14.peg, 1068615.3.2091_8.peg, 1068615.3.273_10.peg, 1068615.3.4903_14.peg, 1068615.3.2802.peg, EUIG_RS09315, EUIG_RS19720, EUIG_RS05140, EUIG_RS11765, WP_000130189.1, 1068615.3.3135_21.peg, EUIG_RS17280, WP_001297242.1, EUIG_RS06055, WP_000839766.1, WP_001120711.1, EUIG_RS17945, EUIG_RS08795, WP_000069260.1